&beta in an organism or community that the file does not name
Subsystem of PlantCoreMetabolism v1.3.0 (NAMlab/PlantEd), a genome-scale metabolic model of an organism or community that the file does not name. It holds 12 reactions.

1. PROPCOASYN-RXN:NIL (PROPCOASYN_RXN_x_root), EC 1.3.99.3
   NAD + PROPIONYL-COA → H+ + NADH + ACRYLYL-COA  (peroxisome)

2. RXN-6383:NIL (RXN_6383_x_root), EC 4.2.1.17
   3-HYDROXY-PROPIONYL-COA ⇌ H2O + 4 H+ + ACRYLYL-COA  (peroxisome)

3. RXN-6384:NIL (RXN_6384_x_root), EC 3.1.2.4
   3-HYDROXY-PROPIONYL-COA + H2O → 5 H+ + 3-HYDROXY-PROPIONATE + CO-A  (peroxisome)

4. 3-HYDROXYPROPIONATE-DEHYDROGENASE-RXN:NIL (3_HYDROXYPROPIONATE_DEHYDROGENASE_RXN_m_root), EC 1.1.1.59
   3-HYDROXY-PROPIONATE + NAD → H+ + MALONATE-S-ALD + NADH  (mitochondrion)

5. PROPCOASYN-RXN:NIL (PROPCOASYN_RXN_x_stem), EC 1.3.99.3
   NAD + PROPIONYL-COA → NADH + ACRYLYL-COA + H+  (peroxisome)

6. RXN-6383:NIL (RXN_6383_x_stem), EC 4.2.1.17
   3-HYDROXY-PROPIONYL-COA ⇌ H2O + 4 H+ + ACRYLYL-COA  (peroxisome)

7. RXN-6384:NIL (RXN_6384_x_stem), EC 3.1.2.4
   3-HYDROXY-PROPIONYL-COA + H2O → 3-HYDROXY-PROPIONATE + 5 H+ + CO-A  (peroxisome)

8. 3-HYDROXYPROPIONATE-DEHYDROGENASE-RXN:NIL (3_HYDROXYPROPIONATE_DEHYDROGENASE_RXN_m_stem), EC 1.1.1.59
   3-HYDROXY-PROPIONATE + NAD → H+ + MALONATE-S-ALD + NADH  (mitochondrion)

9. PROPCOASYN-RXN:NIL (PROPCOASYN_RXN_x_leaf), EC 1.3.99.3
   NAD + PROPIONYL-COA → NADH + ACRYLYL-COA + H+  (peroxisome)

10. RXN-6383:NIL (RXN_6383_x_leaf), EC 4.2.1.17
   3-HYDROXY-PROPIONYL-COA ⇌ H2O + 4 H+ + ACRYLYL-COA  (peroxisome)

11. RXN-6384:NIL (RXN_6384_x_leaf), EC 3.1.2.4
   3-HYDROXY-PROPIONYL-COA + H2O → 3-HYDROXY-PROPIONATE + 5 H+ + CO-A  (peroxisome)

12. 3-HYDROXYPROPIONATE-DEHYDROGENASE-RXN:NIL (3_HYDROXYPROPIONATE_DEHYDROGENASE_RXN_m_leaf), EC 1.1.1.59
   3-HYDROXY-PROPIONATE + NAD → H+ + MALONATE-S-ALD + NADH  (mitochondrion)